One subsystem of Path2Models BMID000000141653, a genome-scale metabolic model of Caldisericum exile (strain DSM 21853 / NBRC 104410 / AZM16c01): 3 reactions and 3 genes.
The model assigns no subsystems; reactions are grouped by the KEGG pathway of their KEGG reaction, so a group may be only a fragment of its pathway. Arrows are two-way because the pipeline did not curate directions.

reaction | equation | compartment | EC | gene rule | PMID
D-Ribulose-5-phosphate 3-epimerase | D-xylulose 5-phosphate(2-) <-> D-ribulose 5-phosphate(2-) | intracellular | 5.1.3.1 | CSE_09960 | -
ATP:D-xylulose 5-phosphotransferase | H(+) + D-xylulose 5-phosphate(2-) + ADP <-> ATP + D-Xylulose | intracellular | 2.7.1.17 | CSE_13780 | -
UTP:alpha-D-glucose-1-phosphate uridylyltransferase | H(+) + diphosphate(3-) + UDP-D-glucose(2-) <-> H(+) + UTP (3-) + alpha-D-glucose 1-phosphate(2-) | intracellular | 2.7.7.9 | CSE_05480 | -

Genes: CSE_09960, CSE_13780, CSE_05480

Subsystem: Pentose and glucuronate interconversions